# Cardiolipin Biosynthesis CL(15:0/18:1(11Z)/18:3(9Z,12Z,15Z)/22:1(13Z)) (SMP0098082, PW099105)

Organism: Drosophila melanogaster
Category: Metabolic

## Steps
1. NADH + Dihydroxyacetone phosphate + Hydrogen Ion => NAD + Glycerol 3-phosphate; catalysed by Glycerol-3-phosphate dehydrogenase [NAD(+)], cytoplasmic (Gpdh)
2. Pentadecanoyl-CoA + Glycerol 3-phosphate => Coenzyme A + LPA(15:0/0:0); catalysed by BcDNA.GH07066 (mino)
3. LPA(15:0/0:0) + cis-Vaccenoyl-CoA => Coenzyme A + PA(15:0/18:1(11Z)); catalysed by 1-acyl-sn-glycerol-3-phosphate acyltransferase (Agpat1)
4. Transport: PA(15:0/18:1(11Z)) [Mitochondrial Outer Membrane] => PA(15:0/18:1(11Z)) [Mitochondrial Inner Membrane]
5. Cytidine triphosphate + PA(15:0/18:1(11Z)) => Pyrophosphate + CDP-DG(15:0/18:1(11Z)); catalysed by Phosphatidate cytidylyltransferase (CdsA-RA); EC 2.7.7.41
6. Glycerol 3-phosphate + CDP-DG(15:0/18:1(11Z)) => Cytidine monophosphate + PGP(15:0/18:1(11Z)); catalysed by CDP-diacylglycerol--glycerol-3-phosphate 3-phosphatidyltransferase (PL D); EC 2.7.8.5
7. Water + PGP(15:0/18:1(11Z)) => PG(15:0/18:1(11Z)) + Phosphate; catalysed by Phosphatidylglycerophosphatase and protein-tyrosine phosphatase 1 (PTPMT1)
8. CDP-DG(18:3(9Z,12Z,15Z)/22:1(13Z)) + PG(15:0/18:1(11Z)) => Cytidine monophosphate + CL(15:0/18:1(11Z)/18:3(9Z,12Z,15Z)/22:1(13Z)); catalysed by Probable cardiolipin synthase (CMP-forming) (CLS)

## Linked pathways
Glycolysis via Dihydroxyacetone phosphate

## Proteins
Phosphatidate cytidylyltransferase (CdsA-RA, B6IDT4); BcDNA.GH07066 (mino, Q9Y137); 1-acyl-sn-glycerol-3-phosphate acyltransferase (Agpat1, Q9VYJ4); Glycerol-3-phosphate dehydrogenase [NAD(+)], cytoplasmic (Gpdh, Q9VML0); CDP-diacylglycerol--glycerol-3-phosphate 3-phosphatidyltransferase (PL D, Q9VE36); Phosphatidylglycerophosphatase and protein-tyrosine phosphatase 1 (PTPMT1, Q9VCI6); Probable cardiolipin synthase (CMP-forming) (CLS, Q9VBN4)

## Metabolites
CDP-DG(15:0/18:1(11Z)); CDP-DG(18:3(9Z,12Z,15Z)/22:1(13Z)); CL(15:0/18:1(11Z)/18:3(9Z,12Z,15Z)/22:1(13Z)); Coenzyme A; Cytidine monophosphate; Cytidine triphosphate; Dihydroxyacetone phosphate; Glycerol 3-phosphate; Hydrogen Ion; LPA(15:0/0:0); NAD; NADH; PA(15:0/18:1(11Z)); PG(15:0/18:1(11Z)); PGP(15:0/18:1(11Z)); Pentadecanoyl-CoA; Phosphate; Pyrophosphate; Water; cis-Vaccenoyl-CoA

## Description
Cardiolipin (CL) is an important component of the inner mitochondrial membrane where it constitutes about 20% of the total lipid composition. It is essential for the optimal function of numerous enzymes that are involved in mitochondrial energy metabolism (Wikipedia). Cardiolipin biosynthesis occurs mainly in the mitochondria, but there also exists an alternative synthesis route for CDP-diacylglycerol that takes place in the endoplasmic reticulum. This second route may supplement this pathway. All membrane-localized enzymes are coloured dark green in the image. First, dihydroxyacetone phosphate (or glycerone phosphate) from glycolysis is used by the cytosolic enzyme glycerol-3-phosphate dehydrogenase [NAD(+)] to synthesize sn-glycerol 3-phosphate. Second, the mitochondrial outer membrane enzyme glycerol-3-phosphate acyltransferase esterifies an acyl-group to the sn-1 position of sn-glycerol 3-phosphate to form 1-acyl-sn-glycerol 3-phosphate (lysophosphatidic acid or LPA). Third, the enzyme 1-acyl-sn-glycerol-3-phosphate acyltransferase converts LPA into phosphatidic acid (PA or 1,2-diacyl-sn-glycerol 3-phosphate) by esterifying an acyl-group to the sn-2 position of the glycerol backbone. PA is then transferred to the inner mitochondrial membrane to continue cardiolipin synthesis. Fourth, magnesium-dependent phosphatidate cytidylyltransferase catalyzes the conversion of PA into CDP-diacylglycerol. Fifth, CDP-diacylglycerol--glycerol-3-phosphate 3-phosphatidyltransferase synthesizes phosphatidylglycerophosphate (PGP). Sixth, phosphatidylglycerophosphatase and protein-tyrosine phosphatase dephosphorylates PGP to form phosphatidylglycerol (PG). Last, cardiolipin synthase catalyzes the synthesis of cardiolipin by transferring a phosphatidyl group from a second CDP-diacylglycerol to PG. It requires a divalent metal cation cofactor.

## References
PMID 21676256, PMID 22409430